iRC1080_updated (Total-RD/BioModTool): Valine, leucine and isoleucine degradation
Organism: an organism or community that the file does not name
33 reactions and 21 genes.

reaction | equation | compartment | EC | gene rule | PMID
hydroxymethylglutaryl-coa lyase | Hydroxymethylglutaryl-CoA → Acetoacetate + Acetyl-CoA + H+ | mitochondria | 4.1.3.4 | CRv4_Au5.s12.g2789.t1 | -
methylglutaconyl-coa hydratase | Hydroxymethylglutaryl-CoA ⇌ 3-Methylglutaconyl-CoA + H2O | mitochondria | - | CRv4_Au5.s2.g8635.t1 | -
hydroxymethylglutaryl-coa synthase | Acetoacetyl-CoA + Acetyl-CoA + H2O → CoA + Hydroxymethylglutaryl-CoA | cytosol | 2.3.3.10 | CRv4_Au5.s16.g6630.t1 | -
2-oxoisovalerate dehydrogenase (acylating; 3-methyl-2-oxopentanoate), mitochondrial | (S)-3-Methyl-2-oxopentanoate + CoA + NAD+ → (S)-2-Methylbutanoyl-CoA + CO2 + NADH | mitochondria | 1.2.1, 1.2.1.25 | CRv4_Au5.s6.g13618.t1 or CRv4_Au5.s12.g3863.t1 or CRv4_Au5.s4.g11844.t1 | -
2-methylacyl-coa dehydrogenase, trans-2-Methylbut-2-enoyl-CoA forming | (S)-2-Methylbutanoyl-CoA + FAD → trans-2-Methylbut-2-enoyl-CoA + FADH2 | mitochondria | - | CRv4_Au5.s6.g13324.t1 | -
enoyl-coa hydratase, 3-Hydroxy-2-methylbutyryl-CoA forming | trans-2-Methylbut-2-enoyl-CoA + H2O → (S)-3-Hydroxy-2-methylbutyryl-CoA | mitochondria | - | CRv4_Au5.s10.g896.t1 | -
(2S,3S)-3-hydroxy-2-methylbutanoyl-CoA:NAD+ oxidoreductase | (S)-3-Hydroxy-2-methylbutyryl-CoA + NAD+ ⇌ 2-Methyl-3-acetoacetyl-CoA + H+ + NADH | mitochondria | - | CRv4_Au5.s16.g6952.t1 or CRv4_Au5.s17.g7577.t1 or CRv4_Au5.s6.g13556.t1 or CRv4_Au5.s6.g13557.t1 | -
Acetyl-CoA C-acyltransferase | 2-Methyl-3-acetoacetyl-CoA + CoA → Acetyl-CoA + Propanoyl-CoA | mitochondria | - | CRv4_Au5.s17.g7516.t1 | -
dihydrolipoamide dehydrogenase (E3), mitochondrial | Dihydrolipoamide + NAD+ ⇌ H+ + Lipoamide + NADH | mitochondria | - | CRv4_Au5.s31.g11386.t1 | -
3-methyl-2-oxobutanoate dehydrogenase, 2-Methyl-1-hydroxybutyl-ThPP transforming | 2-Methyl-1-hydroxybutyl-ThPP + Lipoamide → S-(2-Methylbutanoyl)-dihydrolipoamide + Thiamine diphosphate | mitochondria | - | CRv4_Au5.s12.g3863.t1 and CRv4_Au5.s6.g13618.t1 | -
dihydrolipoyllysine-residue (2-methylpropanoyl)transferase, 2-Methylbutanoyl-CoA forming | S-(2-Methylbutanoyl)-dihydrolipoamide + CoA → (S)-2-Methylbutanoyl-CoA + Dihydrolipoamide | mitochondria | - | CRv4_Au5.s4.g11844.t1 | -
3-methyl-2-oxobutanoate dehydrogenase | 3-Methyl-2-oxobutanoate + H+ + Thiamine diphosphate → 2-Methyl-1-hydroxypropyl-ThPP + CO2 | mitochondria | 1.2.4.4 | CRv4_Au5.s12.g3863.t1 and CRv4_Au5.s6.g13618.t1 | -
3-methyl-2-oxobutanoate dehydrogenase, 2-Methyl-1-hydroxypropyl-ThPP transforming | 2-Methyl-1-hydroxypropyl-ThPP + Lipoamide → S-(2-Methylpropanoyl)-dihydrolipoamide + Thiamine diphosphate | mitochondria | - | CRv4_Au5.s12.g3863.t1 and CRv4_Au5.s6.g13618.t1 | -
dihydrolipoyllysine-residue (2-methylpropanoyl)transferase, Isobutyryl-CoA forming | S-(2-Methylpropanoyl)-dihydrolipoamide + CoA → Dihydrolipoamide + Isobutyryl-CoA | mitochondria | - | CRv4_Au5.s4.g11844.t1 | -
2-methylacyl-coa dehydrogenase, 2-Methylprop-2-enoyl-CoA forming | FAD + Isobutyryl-CoA → 2-Methylprop-2-enoyl-CoA + FADH2 | mitochondria | - | CRv4_Au5.s6.g13324.t1 | -
enoyl-coa hydratase, 3-Hydroxyisobutyryl-CoA forming | 2-Methylprop-2-enoyl-CoA + H2O → (S)-3-Hydroxyisobutyryl-CoA | mitochondria | - | CRv4_Au5.s10.g896.t1 | -
3-hydroxyisobutyryl-coa hydrolase, mitochondrial | (S)-3-Hydroxyisobutyryl-CoA + H2O → (S)-3-Hydroxyisobutyrate + CoA + H+ | mitochondria | 3.1.2.4 | CRv4_Au5.s13.g5040.t1 | -
3-Hydroxy-2-methylpropanoate:NAD+ oxidoreductase | (S)-3-Hydroxyisobutyrate + NAD+ ⇌ H+ + (S)-Methylmalonate semialdehyde + NADH | mitochondria | 1.1.1.31, 1.1.1.35 | CRv4_Au5.s16.g6744.t1 or CRv4_Au5.s16.g6952.t1 or CRv4_Au5.s17.g7577.t1 or CRv4_Au5.s6.g13556.t1 or CRv4_Au5.s6.g13557.t1 | -
aldehyde dehydrogenase (NAD+) | H2O + (S)-Methylmalonate semialdehyde + NAD+ → 2 H+ + Methylmalonate + NADH | mitochondria | 1.2.1.3 | CRv4_Au5.s12.g3076.t1 | -
methylmalonate-semialdehyde dehydrogenase (acylating) | CoA + (S)-Methylmalonate semialdehyde + NAD+ → CO2 + NADH + Propanoyl-CoA | mitochondria | 1.2.1.27 | CRv4_Au5.s16.g6565.t1 | -
3-methyl-2-oxobutanoate dehydrogenase, 3-Methyl-2-oxopentanoate transforming | (S)-3-Methyl-2-oxopentanoate + H+ + Thiamine diphosphate → 2-Methyl-1-hydroxybutyl-ThPP + CO2 | mitochondria | - | CRv4_Au5.s12.g3863.t1 and CRv4_Au5.s6.g13618.t1 | -
3-methyl-2-oxobutanoate dehydrogenase, 4-Methyl-2-oxopentanoate transforming | 4-Methyl-2-oxopentanoate + H+ + Thiamine diphosphate → 3-Methyl-1-hydroxybutyl-ThPP + CO2 | mitochondria | - | CRv4_Au5.s12.g3863.t1 and CRv4_Au5.s6.g13618.t1 | -
3-methyl-2-oxobutanoate dehydrogenase, 3-Methyl-1-hydroxybutyl-ThPP transforming | 3-Methyl-1-hydroxybutyl-ThPP + Lipoamide → S-(3-Methylbutanoyl)-dihydrolipoamide + Thiamine diphosphate | mitochondria | - | CRv4_Au5.s12.g3863.t1 and CRv4_Au5.s6.g13618.t1 | -
dihydrolipoyllysine-residue (2-methylpropanoyl)transferase, Isovaleryl-CoA forming | S-(3-Methylbutanoyl)-dihydrolipoamide + CoA → Dihydrolipoamide + Isovaleryl-CoA | mitochondria | - | CRv4_Au5.s4.g11844.t1 | -
isovaleryl-coa dehydrogenase | FAD + Isovaleryl-CoA → 3-Methylbut-2-enoyl-CoA + FADH2 | mitochondria | - | CRv4_Au5.s6.g13324.t1 | -
enoyl-coa hydratase, 3-Hydroxyisovaleryl-CoA forming | 3-Methylbut-2-enoyl-CoA + H2O ⇌ 3-Hydroxyisovaleryl-CoA | mitochondria | - | CRv4_Au5.s10.g896.t1 | -
methylcrotonoyl-coa carboxylase | 3-Methylbut-2-enoyl-CoA + ATP + Bicarbonate → 3-Methylglutaconyl-CoA + ADP + Phosphate | mitochondria | 6.4.1.4 | CRv4_Au5.s13.g4932.t1 and CRv4_Au5.s3.g10770.t1 | -
branched-chain-amino-acid transaminase | (S)-3-Methyl-2-oxopentanoate + L-Glutamate ⇌ 2-Oxoglutarate + L-Isoleucine | cytosol | - | CRv4_Au5.s10.g799.t1 | -
branched-chain-amino-acid transaminase, glutamate forming | 2-Oxoglutarate + L-Leucine ⇌ 4-Methyl-2-oxopentanoate + L-Glutamate | cytosol | - | CRv4_Au5.s10.g799.t1 | -
branched-chain-amino-acid transaminase, valine forming | 2-Oxoglutarate + L-Valine → 3-Methyl-2-oxobutanoate + L-Glutamate | cytosol | - | CRv4_Au5.s10.g799.t1 | -
branched-chain-amino-acid transaminase, glutamate forming, chloroplast | 2-Oxoglutarate + L-Leucine ⇌ 4-Methyl-2-oxopentanoate + L-Glutamate | chloroplast | - | CRv4_Au5.s10.g799.t1 | -
branched-chain-amino-acid transaminase, chloroplast | (S)-3-Methyl-2-oxopentanoate + L-Glutamate ⇌ 2-Oxoglutarate + L-Isoleucine | chloroplast | 2.6.1.42 | CRv4_Au5.s10.g799.t1 | -
branched-chain-amino-acid transaminase, valine forming, chloroplast | 2-Oxoglutarate + L-Valine → 3-Methyl-2-oxobutanoate + L-Glutamate | chloroplast | - | CRv4_Au5.s10.g799.t1 | -

Genes: CRv4_Au5.s31.g11386.t1, CRv4_Au5.s17.g7516.t1, CRv4_Au5.s12.g3076.t1, CRv4_Au5.s4.g11844.t1, CRv4_Au5.s10.g896.t1, CRv4_Au5.s13.g5040.t1, CRv4_Au5.s12.g2789.t1, CRv4_Au5.s16.g6744.t1, CRv4_Au5.s16.g6952.t1, CRv4_Au5.s17.g7577.t1, CRv4_Au5.s6.g13556.t1, CRv4_Au5.s6.g13557.t1, CRv4_Au5.s6.g13324.t1, CRv4_Au5.s13.g4932.t1, CRv4_Au5.s3.g10770.t1, CRv4_Au5.s2.g8635.t1, CRv4_Au5.s16.g6630.t1, CRv4_Au5.s16.g6565.t1, CRv4_Au5.s12.g3863.t1, CRv4_Au5.s6.g13618.t1, CRv4_Au5.s10.g799.t1